One subsystem of Generic genome-scale metabolic model of Homo sapiens (QuantitativeBiology/ai-hackathon-humangem), a genome-scale metabolic model of Homo sapiens: 18 reactions and 10 genes.

- FAD + linoleoyl-CoA ⇌ FADH2 + trans,cis,cis-2,9,12-octadecatrienoyl-CoA in the peroxisome. long-chain-acyl-CoA dehydrogenase (linoleoyl-CoA) (EC 1.3.8.8, 1.3.3.6), encoded by ACOX3 or ACOX1. PMID 10407780, 11356167, 8973539.
- H2O + trans,cis,cis-2,9,12-octadecatrienoyl-CoA → (3S)-3-hydroxylinoleoyl-CoA in the peroxisome. enoyl-CoA hydratase (trans,cis,cis-2,9,12-octadecatrienoyl-CoA) (EC 4.2.1.17), encoded by HADHA and EHHADH and ECI1 and ECI2. PMID 9920399, 10407780, 7923814, 9568246.
- (3S)-3-hydroxylinoleoyl-CoA + NAD+ → 3-oxolinoleoyl-CoA + H+ + NADH in the peroxisome. 3-hydroxyacyl-CoA dehydrogenase ((3S)-3-hydroxylinoleoyl-CoA) (EC 1.1.1.35, 1.1.1.211), encoded by ACAA1 and EHHADH and HSD17B4. PMID 7846063.
- 3-oxolinoleoyl-CoA + CoA → acetyl-CoA + cis,cis-palmito-7,10-dienoyl-CoA in the peroxisome. acetyl-CoA C-acyltransferase (3-oxolinoleoyl-CoA) (EC 2.3.1.16), encoded by ACAA1 and MYO5B. PMID 10407780, 9920399, 7923814, 9568246.
- cis,cis-palmito-7,10-dienoyl-CoA + FAD ⇌ FADH2 + trans,cis,cis-2,7,10-hexadecatrienoyl-CoA in the peroxisome. long-chain-acyl-CoA dehydrogenase (cis,cis-palmito-7,10-dienoyl-CoA) (EC 1.3.8.8, 1.3.3.6), encoded by ACOX3 or ACOX1. PMID 10407780, 11356167, 8973539. MetaNetX MNXR162456.
- H2O + trans,cis,cis-2,7,10-hexadecatrienoyl-CoA → (3S)-3-hydroxy-cis,cis-palmito-7,10-dienoyl-CoA in the peroxisome. enoyl-CoA hydratase (trans,cis,cis-2,7,10-hexadecatrienoyl-CoA) (EC 4.2.1.17), encoded by HADHA and EHHADH and ECI1 and ECI2. PMID 9920399, 9568246, 7923814, 10407780, 7775433, 10407780. MetaNetX MNXR162460.
- (3S)-3-hydroxy-cis,cis-palmito-7,10-dienoyl-CoA + NAD+ → 3-oxo-cis,cis-7,10-hexadecadienoyl-CoA + H+ + NADH in the peroxisome. 3-hydroxyacyl-CoA dehydrogenase (EC 1.1.1.35, 1.1.1.211), encoded by ACAA1 and EHHADH and HSD17B4. PMID 10407780, 7775433. MetaNetX MNXR103515.
- 3-oxo-cis,cis-7,10-hexadecadienoyl-CoA + CoA → acetyl-CoA + (5Z,8Z)-tetradecadienoyl-CoA in the peroxisome. acetyl-CoA C-acyltransferase (3-oxo-cis,cis-7,10-hexadecadienoyl-CoA) (EC 2.3.1.16), encoded by ACAA1 and MYO5B. PMID 10407780, 9568246, 7923814, 9920399, 7775433, 10407780.
- (5Z,8Z)-tetradecadienoyl-CoA + FAD ⇌ FADH2 + trans-2-cis,cis-5,8-tetradecatrienoyl-CoA in the peroxisome. long-chain-acyl-CoA dehydrogenase (cis,cis-myristo-5,8-dienoyl-CoA) (EC 1.3.8.8, 1.3.3.6), encoded by ACOX3 or ACOX1. PMID 10407780, 11356167, 8973539.
- H2O + trans-2-cis,cis-5,8-tetradecatrienoyl-CoA → 3(S)-hydroxy-(5Z,8Z)-tetradecadienoyl-CoA in the peroxisome. enoyl-CoA hydratase (trans-2-cis,cis-5,8-tetradecatrienoyl-CoA) (EC 4.2.1.17), encoded by HADHA and EHHADH and ECI1 and ECI2. PMID 9920399, 10407780, 7923814, 9568246. MetaNetX MNXR162459.
- 3(S)-hydroxy-(5Z,8Z)-tetradecadienoyl-CoA + NAD+ → 3-oxo-cis,cis-5,8-tetradecadienoyl-CoA + H+ + NADH in the peroxisome. 3-hydroxyacyl-CoA dehydrogenase (3(S)-hydroxy-(5Z,8Z)-tetradecadienoyl-CoA) (EC 1.1.1.35, 1.1.1.211), encoded by ACAA1 and EHHADH and HSD17B4. PMID 11451959. MetaNetX MNXR103516.
- 3-oxo-cis,cis-5,8-tetradecadienoyl-CoA + CoA → acetyl-CoA + cis,cis-3,6-dodecadienoyl-CoA in the peroxisome. acetyl-CoA C-acyltransferase (3-oxo-cis,cis-5,8-tetradecadienoyl-CoA) (EC 2.3.1.16), encoded by ACAA1 or SCP2. PMID 10407780, 9920399, 7923814, 9568246. MetaNetX MNXR162464.
- cis,cis-3,6-dodecadienoyl-CoA → trans,cis-lauro-2,6-dienoyl-CoA in the peroxisome. cis,cis-3,6-Dodecadienoyl-CoA delta3-cis-delta2-trans-isomerase (EC 5.3.3.8), encoded by HADHA and EHHADH and ECI1 and ECI2. PMID 10407780. KEGG R04756; MetaNetX MNXR189175.
- H2O + trans,cis-lauro-2,6-dienoyl-CoA → (3S)-3-hydroxydodec-cis-6-enoyl-CoA in the peroxisome. enoyl-CoA hydratase (trans,cis-lauro-2,6-dienoyl-CoA) (EC 4.2.1.17), encoded by HADHA and EHHADH and ECI1 and ECI2. PMID 9920399, 10407780, 7923814, 9568246. MetaNetX MNXR162458.
- (3S)-3-hydroxydodec-cis-6-enoyl-CoA + NAD+ → 3-oxolaur-6-cis-enoyl-CoA + H+ + NADH in the peroxisome. 3-hydroxyacyl-CoA dehydrogenase ((3S)-3-hydroxydodec-cis-6-enoyl-CoA) (EC 1.1.1.35, 1.1.1.211), encoded by ACAA1 and EHHADH and HSD17B4. MetaNetX MNXR103517.
- 3-oxolaur-6-cis-enoyl-CoA + CoA → 4-cis-decenoyl-CoA + acetyl-CoA in the peroxisome. acetyl-CoA C-acyltransferase (3-oxolaur-6-cis-enoyl-CoA) (EC 2.3.1.16), encoded by ACAA1 and MYO5B. PMID 7923814, 9920399, 10407780, 9568246.
- 4-cis-decenoyl-CoA → 2 H+ + 2-trans-4-cis-decadienoyl-CoA in the peroxisome. acyl-CoA oxidase (4-cis-decenoyl-CoA) (EC 1.3.3.6), encoded by ACOX3 or ACOX1. PMID 8973539, 10407780, 11356167.
- (2E)-decenoyl-CoA ⇌ trans-3-decenoyl-CoA in the peroxisome. Delta(3)-Delta(2)-enoyl-CoA isomerase ((2E)-decenoyl-CoA) (EC 5.3.3.8), encoded by HADHA and EHHADH and ECI1 and ECI2. Rhea 45752; MetaNetX MNXR151253.

Subsystem: Beta oxidation of di-unsaturated fatty acids (n-6) (peroxisomal)